AGORA2 Escherichia coli 4 0967: Butanoate metabolism
Organism: Escherichia coli 4 0967
9 reactions and 8 genes.

1. (S)-3-Hydroxybutanoyl-coa[c] 3-epimerase (3HBCOAE), EC 5.1.2.3
   (S)-3-hydroxybutanoyl-CoA(4-) <=> (R)-3-hydroxybutanoyl-CoA(4-)  (cytosol)
   Genes: (EC40967_RS03550 or EC40967_RS12515) or (EC40967_RS03550 or EC40967_RS12515)

2. Acetyl-CoA:acetoacetyl-CoA transferase, reversible (ACACCTr), EC 2.8.3.8
   Acetoacetyl-CoA + Acetate <=> Acetoacetate + Acetyl-CoA  (cytosol)
   Genes: EC40967_RS16930 and EC40967_RS16930

3. (R)-3-Hydroxybutanoate:NAD+ oxidoreductase (BDH), EC 1.1.1.30
   (R)-3-hydroxybutyrate + Nicotinamide adenine dinucleotide <=> Acetoacetate + proton + Nicotinamide adenine dinucleotide - reduced  (cytosol)
   Genes: EC40967_RS14320

4. Acetyl-CoA:butyrate-CoA transferase, reversible (BUTCTr), EC 2.8.3.8
   Acetate + Butanoyl-CoA <=> Acetyl-CoA + Butyrate  (cytosol)
   Genes: EC40967_RS16930 and EC40967_RS16930

5. glutaryl-CoA dehydrogenase (GLUTCOADH2), EC 1.3.8.6
   Flavin adenine dinucleotide oxidized + glutaryl-CoA(5-) + proton => crotonoyl-CoA(4-) + Carbon dioxide + Flavin adenine dinucleotide reduced  (cytosol)

6. acyl-CoA dehydrogenase (butanoyl-CoA) (ACOAD1), EC 1.3.8.1
   crotonoyl-CoA(4-) + proton + Nicotinamide adenine dinucleotide - reduced <=> Butanoyl-CoA + Nicotinamide adenine dinucleotide  (cytosol)
   Genes: EC40967_RS21370

7. malate decarboxylating oxidoreductase (decarboxylating) (MALDDH), EC 1.1.1.83
   D-Malate + Nicotinamide adenine dinucleotide => Carbon dioxide + Nicotinamide adenine dinucleotide - reduced + Pyruvate  (cytosol)
   Genes: EC40967_RS17470 and EC40967_RS17470

8. succinate-semialdehyde dehydrogenase (NAD), reversible (SSALxr), EC 1.2.1.16, 1.2.1.24
   Water + Nicotinamide adenine dinucleotide + Succinic semialdehyde <=> 2 proton + Nicotinamide adenine dinucleotide - reduced + Succinate  (cytosol)
   Genes: EC40967_RS26125

9. succinate-semialdehyde dehydrogenase (NADP), reversible (SSALyr), EC 1.2.1.16
   Water + Nicotinamide adenine dinucleotide phosphate + Succinic semialdehyde <=> 2 proton + Nicotinamide adenine dinucleotide phosphate - reduced + Succinate  (cytosol)
   Genes: EC40967_RS13925